Organism: Methyloversatilis universalis FAM5
Category: Metabolite Pathway / Metabolic
Propagated by homology from SMP0290493

Description:
The salAR operon in Acinetobacter sp. strain ADP1 is a sophisticated regulatory unit that plays a crucial role in the catabolism of salicylate, a compound that can originate from sources such as ethyl salicylate. When the concentration of salicylate in the environment reaches a high level, it acts as an inducer for the regulatory protein SalR. Upon its activation, SalR binds to the promoter region of the salAR operon, initiating the transcription of its genes. This process primarily enhances the expression of salA, which encodes salicylate hydroxylase. This enzyme catalyzes the conversion of salicylate into catechol, an important metabolic intermediate. Once produced, catechol is further processed by the catBCIJFD operon, which is integral to the subsequent degradation pathway. This operon facilitates the transformation of catechol into 3-Oxoadipate , which is then broken down into succinate. Succinate is a pivotal component that enters the tricarboxylic acid (TCA) cycle, thereby contributing to the organism’s energy production. Through this metabolic route, Acinetobacter sp. strain ADP1 not only efficiently utilizes salicylate and its derivatives as carbon sources but also integrates the breakdown products into its broader energy-generating pathways. This seamless transition from salicylate to catechol and subsequently to succinate underscores the intricacy and efficiency of metabolic regulation in responses to environmental cues, illustrating the organism's ability to adapt to diverse substrates and optimize its energy yield.

Pathway: Catabolism of salicylate esters (SalAR Operon activation) (SMP0538946)